A KEGG organism pathway
Organism: Arachidicoccus ginsenosidivorans (Prokaryotes > Bacteria > Bacteroidota > Arachidicoccus) (part 3 of 6)
Genes are placed on KEGG's reference pathway by orthology. The organism may not use every step.

## Reaction sequence 31 (genes listed for only part of it)
Step 6: 2-C-Methyl-D-erythritol 2,4-cyclodiphosphate <=> 1-Hydroxy-2-methyl-2-butenyl 4-diphosphate. 2-C-Methyl-D-erythritol 2,4-cyclodiphosphate + 2 Reduced ferredoxin <=> 1-Hydroxy-2-methyl-2-butenyl 4-diphosphate + H2O + 2 Oxidized ferredoxin (R08689, EC 1.17.7.1). Catalysed by (E)-4-hydroxy-3-methylbut-2-enyl-diphosphate synthase: ispG (FSB73_17050). Alternatively: 1-Hydroxy-2-methyl-2-butenyl 4-diphosphate + H2O + Oxidized flavodoxin <=> 2-C-Methyl-D-erythritol 2,4-cyclodiphosphate + Reduced flavodoxin (R10859, EC 1.17.7.3). Catalysed by (E)-4-hydroxy-3-methylbut-2-enyl-diphosphate synthase: ispG.
Step 7: 1-Hydroxy-2-methyl-2-butenyl 4-diphosphate <=> Isopentenyl diphosphate. 1-Hydroxy-2-methyl-2-butenyl 4-diphosphate + 2 Reduced ferredoxin + 2 H+ <=> Isopentenyl diphosphate + 2 Oxidized ferredoxin + H2O (R05884, EC 1.17.7.4). Catalysed by 4-hydroxy-3-methylbut-2-en-1-yl diphosphate reductase: FSB73_17565.
Step 8: Isopentenyl diphosphate <=> Dimethylallyl diphosphate. Reaction R01123. No gene is listed for this step.

## Reaction sequence 32 (genes listed for only part of it)
Step 1: Malonyl-[acyl-carrier protein] <=> Malonyl-[acp] methyl ester. Reaction R09543. No gene is listed for this step.
Step 2: Malonyl-[acp] methyl ester <=> 3-Ketoglutaryl-[acp] methyl ester. Malonyl-[acp] methyl ester + Malonyl-[acyl-carrier protein] <=> 3-Ketoglutaryl-[acp] methyl ester + CO2 + Acyl-carrier protein (R10115, EC 2.3.1.179, 2.3.1.41). Catalysed by 3-oxoacyl-[acyl-carrier-protein] synthase I: FSB73_05835, FSB73_05845; 3-oxoacyl-[acyl-carrier-protein] synthase II: fabF.
Step 3: 3-Ketoglutaryl-[acp] methyl ester <=> 3-Hydroxyglutaryl-[acp] methyl ester. 3-Ketoglutaryl-[acp] methyl ester + NADPH + H+ <=> 3-Hydroxyglutaryl-[acp] methyl ester + NADP+ (R10116, EC 1.1.1.100). Catalysed by 3-oxoacyl-[acyl-carrier protein] reductase: FSB73_03665, FSB73_05820, fabG, FSB73_16525.
Step 4: 3-Hydroxyglutaryl-[acp] methyl ester <=> Enoylglutaryl-[acp] methyl ester. 3-Hydroxyglutaryl-[acp] methyl ester <=> Enoylglutaryl-[acp] methyl ester + H2O (R10117, EC 4.2.1.59). Catalysed by 3-hydroxyacyl-[acyl-carrier-protein] dehydratase: FSB73_05850.
Step 5: Enoylglutaryl-[acp] methyl ester <=> Glutaryl-[acp] methyl ester. Enoylglutaryl-[acp] methyl ester + NADPH + H+ <=> Glutaryl-[acp] methyl ester + NADP+ (R10118, EC 1.3.1.10). Catalysed by enoyl-[acyl-carrier protein] reductase I: FSB73_05830, FSB73_10240.
Step 6: Glutaryl-[acp] methyl ester <=> 3-Ketopimeloyl-[acp] methyl ester. Glutaryl-[acp] methyl ester + Malonyl-[acyl-carrier protein] <=> 3-Ketopimeloyl-[acp] methyl ester + CO2 + Acyl-carrier protein (R10119, EC 2.3.1.179, 2.3.1.41). Catalysed by 3-oxoacyl-[acyl-carrier-protein] synthase I: FSB73_05835, FSB73_05845; 3-oxoacyl-[acyl-carrier-protein] synthase II: fabF.
Step 7: 3-Ketopimeloyl-[acp] methyl ester <=> 3-Hydroxypimeloyl-[acp] methyl ester. 3-Ketopimeloyl-[acp] methyl ester + NADPH + H+ <=> 3-Hydroxypimeloyl-[acp] methyl ester + NADP+ (R10120, EC 1.1.1.100). Catalysed by 3-oxoacyl-[acyl-carrier protein] reductase: FSB73_03665, FSB73_05820, fabG, FSB73_16525.
Step 8: 3-Hydroxypimeloyl-[acp] methyl ester <=> Enoylpimeloyl-[acp] methyl ester. 3-Hydroxypimeloyl-[acp] methyl ester <=> Enoylpimeloyl-[acp] methyl ester + H2O (R10121, EC 4.2.1.59). Catalysed by 3-hydroxyacyl-[acyl-carrier-protein] dehydratase: FSB73_05850.
Step 9: Enoylpimeloyl-[acp] methyl ester <=> Pimeloyl-[acyl-carrier protein] methyl ester. Enoylpimeloyl-[acp] methyl ester + NADPH + H+ <=> Pimeloyl-[acyl-carrier protein] methyl ester + NADP+ (R10122, EC 1.3.1.10). Catalysed by enoyl-[acyl-carrier protein] reductase I: FSB73_05830, FSB73_10240.
Step 10: Pimeloyl-[acyl-carrier protein] methyl ester <=> Pimeloyl-[acyl-carrier protein]. Reaction R09725. No gene is listed for this step.

## Reaction sequence 33 (genes listed for only part of it)
Step 1: L-Aspartate <=> 4-Phospho-L-aspartate. Reaction R00480 (FSB73_13775, FSB73_15050, thrA), as in step 1 of reaction sequence 8.
Step 2: 4-Phospho-L-aspartate <=> L-Aspartate 4-semialdehyde. Reaction R02291 (FSB73_14935), as in step 2 of reaction sequence 8.
Step 3: L-Aspartate 4-semialdehyde <=> (2S,4S)-4-Hydroxy-2,3,4,5-tetrahydrodipicolinate. L-Aspartate 4-semialdehyde + Pyruvate <=> (2S,4S)-4-Hydroxy-2,3,4,5-tetrahydrodipicolinate + H2O (R10147, EC 4.3.3.7). Catalysed by 4-hydroxy-tetrahydrodipicolinate synthase: FSB73_18990.
Step 4: (2S,4S)-4-Hydroxy-2,3,4,5-tetrahydrodipicolinate <=> 2,3,4,5-Tetrahydrodipicolinate. 2,3,4,5-Tetrahydrodipicolinate + NAD+ + H2O <=> (2S,4S)-4-Hydroxy-2,3,4,5-tetrahydrodipicolinate + NADH + H+ (R04198, EC 1.17.1.8). Catalysed by 4-hydroxy-tetrahydrodipicolinate reductase: dapB (FSB73_17520). Alternatively: 2,3,4,5-Tetrahydrodipicolinate + NADP+ + H2O <=> (2S,4S)-4-Hydroxy-2,3,4,5-tetrahydrodipicolinate + NADPH + H+ (R04199, EC 1.17.1.8). Catalysed by 4-hydroxy-tetrahydrodipicolinate reductase: dapB.
Step 5: 2,3,4,5-Tetrahydrodipicolinate <=> LL-2,6-Diaminoheptanedioate. LL-2,6-Diaminoheptanedioate + 2-Oxoglutarate <=> 2,3,4,5-Tetrahydrodipicolinate + L-Glutamate + H2O (R07613, EC 2.6.1.83). Catalysed by LL-diaminopimelate aminotransferase: FSB73_15350.
Step 6: LL-2,6-Diaminoheptanedioate <=> meso-2,6-Diaminoheptanedioate (R02735, EC 5.1.1.7). Catalysed by diaminopimelate epimerase: FSB73_01585.
Step 7: meso-2,6-Diaminoheptanedioate <=> L-Lysine. Reaction R00451. No gene is listed for this step.

## Reaction sequence 34
Step 1: Chorismate <=> Anthranilate. Chorismate + Ammonia <=> Anthranilate + Pyruvate + H2O (R00985, EC 4.1.3.27). Catalysed by anthranilate synthase component I: FSB73_16295; anthranilate synthase component II: FSB73_16290. Alternatively: Chorismate + L-Glutamine <=> Anthranilate + Pyruvate + L-Glutamate (R00986, EC 4.1.3.27). Catalysed by anthranilate synthase component I: FSB73_16295; anthranilate synthase component II: FSB73_16290.
Step 2: Anthranilate <=> N-(5-Phospho-D-ribosyl)anthranilate. N-(5-Phospho-D-ribosyl)anthranilate + Diphosphate <=> Anthranilate + 5-Phospho-alpha-D-ribose 1-diphosphate (R01073, EC 2.4.2.18). Catalysed by anthranilate phosphoribosyltransferase: trpD (FSB73_16285).
Step 3: N-(5-Phospho-D-ribosyl)anthranilate <=> 1-(2-Carboxyphenylamino)-1-deoxy-D-ribulose 5-phosphate (R03509, EC 5.3.1.24). Catalysed by phosphoribosylanthranilate isomerase: FSB73_16275.
Step 4: 1-(2-Carboxyphenylamino)-1-deoxy-D-ribulose 5-phosphate <=> Indoleglycerol phosphate. 1-(2-Carboxyphenylamino)-1-deoxy-D-ribulose 5-phosphate <=> Indoleglycerol phosphate + CO2 + H2O (R03508, EC 4.1.1.48). Catalysed by indole-3-glycerol phosphate synthase: trpC (FSB73_16280).
Step 5: Indoleglycerol phosphate <=> L-Tryptophan. L-Serine + Indoleglycerol phosphate <=> L-Tryptophan + D-Glyceraldehyde 3-phosphate + H2O (R02722, EC 4.2.1.20). Catalysed by tryptophan synthase alpha chain: FSB73_16255.

## Reaction sequence 35 (genes listed for only part of it)
Step 1: Oxaloacetate + Propanoyl-CoA <=> 2-Methylcitrate. 2-Methylcitrate + CoA <=> Propanoyl-CoA + Oxaloacetate + H2O (R00931, EC 2.3.3.5). Catalysed by 2-methylcitrate synthase: prpC.
Step 2: 2-Methylcitrate <=> 2-Methyl-trans-aconitate. Reaction R11263. No gene is listed for this step.
Step 3: 2-Methyl-trans-aconitate <=> (Z)-But-2-ene-1,2,3-tricarboxylate. Reaction R11264. No gene is listed for this step.
- Alternative to steps 2-3: 2-Methylcitrate <=> (Z)-But-2-ene-1,2,3-tricarboxylate. 2-Methylcitrate <=> (Z)-But-2-ene-1,2,3-tricarboxylate + H2O (R04424, EC 4.2.1.79). Catalysed by 2-methylcitrate dehydratase: FSB73_05895.
Step 4: (Z)-But-2-ene-1,2,3-tricarboxylate <=> (2S,3R)-3-Hydroxybutane-1,2,3-tricarboxylate. Reaction R04425. No gene is listed for this step.
Step 5: (2S,3R)-3-Hydroxybutane-1,2,3-tricarboxylate <=> Succinate. (2S,3R)-3-Hydroxybutane-1,2,3-tricarboxylate <=> Pyruvate + Succinate (R00409, EC 4.1.3.30). Catalysed by methylisocitrate lyase: prpB (FSB73_05905).
Step 6: Succinate <=> Fumarate. Reaction R02164 (FSB73_18820, FSB73_18815), as in step 8 of reaction sequence 23.
Step 7: Fumarate <=> (S)-Malate. Reaction R01082 (fumC), as in step 9 of reaction sequence 23.
Step 8: (S)-Malate <=> Oxaloacetate. Reaction R00361 (FSB73_09890), as in step 10 of reaction sequence 23.

## Reaction sequence 36 (genes listed for only part of it)
Step 1: Sulfur-carrier protein <=> Adenylyl-[sulfur-carrier protein]. Reaction R07459. No gene is listed for this step.
Step 2: Adenylyl-[sulfur-carrier protein] <=> Thiocarboxy-[sulfur-carrier protein]. Reaction R07461. No gene is listed for this step.
Step 3: New starting compound: L-Tyrosine <=> Iminoglycine. L-Tyrosine + S-Adenosyl-L-methionine + Reduced acceptor <=> Iminoglycine + 4-Cresol + 5'-Deoxyadenosine + L-Methionine + Acceptor (R10246, EC 4.1.99.19). Catalysed by 2-iminoacetate synthase: thiH (FSB73_01730).
Step 4: 1-Deoxy-D-xylulose 5-phosphate + Iminoglycine + Thiocarboxy-[sulfur-carrier protein] <=> 2-[(2R,5Z)-2-Carboxy-4-methylthiazol-5(2H)-ylidene]ethyl phosphate. 1-Deoxy-D-xylulose 5-phosphate + Iminoglycine + Thiocarboxy-[sulfur-carrier protein] <=> 2-[(2R,5Z)-2-Carboxy-4-methylthiazol-5(2H)-ylidene]ethyl phosphate + Sulfur-carrier protein + 2 H2O (R10247, EC 2.8.1.10). Catalysed by thiazole synthase: FSB73_01735.
Step 5: 2-[(2R,5Z)-2-Carboxy-4-methylthiazol-5(2H)-ylidene]ethyl phosphate <=> 2-(2-Carboxy-4-methylthiazol-5-yl)ethyl phosphate. Reaction R09977. No gene is listed for this step.
Step 6: New starting compound: Aminoimidazole ribotide <=> 4-Amino-2-methyl-5-(phosphooxymethyl)pyrimidine. Reaction R03472. No gene is listed for this step.
Step 7: 4-Amino-2-methyl-5-(phosphooxymethyl)pyrimidine <=> 4-Amino-5-hydroxymethyl-2-methylpyrimidine diphosphate. ATP + 4-Amino-2-methyl-5-(phosphooxymethyl)pyrimidine <=> ADP + 4-Amino-5-hydroxymethyl-2-methylpyrimidine diphosphate (R04509, EC 2.7.4.7). Catalysed by hydroxymethylpyrimidine/phosphomethylpyrimidine kinase: FSB73_01745.
Step 8: 4-Amino-5-hydroxymethyl-2-methylpyrimidine diphosphate + 2-(2-Carboxy-4-methylthiazol-5-yl)ethyl phosphate <=> Thiamin monophosphate. 4-Amino-5-hydroxymethyl-2-methylpyrimidine diphosphate + 2-(2-Carboxy-4-methylthiazol-5-yl)ethyl phosphate <=> Thiamin monophosphate + Diphosphate + CO2 (R10712, EC 2.5.1.3). Catalysed by thiamine-phosphate pyrophosphorylase: FSB73_01740, FSB73_01750.
Step 9: Thiamin monophosphate <=> Thiamin diphosphate. ATP + Thiamin monophosphate <=> ADP + Thiamin diphosphate (R00617, EC 2.7.4.16). Catalysed by thiamine-monophosphate kinase: thiL (FSB73_07950).

## Reaction sequence 37 (genes listed for only part of it)
Step 1: Sedoheptulose 7-phosphate <=> D-glycero-beta-D-manno-Heptose 7-phosphate (R05645, EC 5.3.1.28). Catalysed by D-sedoheptulose 7-phosphate isomerase: FSB73_05425.
Step 2: D-glycero-beta-D-manno-Heptose 7-phosphate <=> D-glycero-beta-D-manno-Heptose 1,7-bisphosphate. ATP + D-glycero-beta-D-manno-Heptose 7-phosphate <=> ADP + D-glycero-beta-D-manno-Heptose 1,7-bisphosphate (R05646, EC 2.7.1.167). Catalysed by D-glycero-beta-D-manno-heptose-7-phosphate kinase: FSB73_03885.
Step 3: D-glycero-beta-D-manno-Heptose 1,7-bisphosphate <=> D-glycero-beta-D-manno-Heptose 1-phosphate. D-glycero-beta-D-manno-Heptose 1,7-bisphosphate + H2O <=> D-glycero-beta-D-manno-Heptose 1-phosphate + Orthophosphate (R05647, EC 3.1.3.82). Catalysed by D-glycero-D-manno-heptose 1,7-bisphosphate phosphatase: FSB73_05420.
Step 4: D-glycero-beta-D-manno-Heptose 1-phosphate <=> ADP-D-glycero-beta-D-manno-heptose. ATP + D-glycero-beta-D-manno-Heptose 1-phosphate <=> Diphosphate + ADP-D-glycero-beta-D-manno-heptose (R05644, EC 2.7.7.70). Catalysed by D-glycero-beta-D-manno-heptose 1-phosphate adenylyltransferase: FSB73_13870.
Step 5: ADP-D-glycero-beta-D-manno-heptose <=> ADP-L-glycero-beta-D-manno-heptose. Reaction R05176. No gene is listed for this step.

## Reaction sequence 38 (genes listed for only part of it)
Step 1: L-Valine <=> 3-Methyl-2-oxobutanoic acid. Reaction R01214 (FSB73_15865), as in step 5 of reaction sequence 2.
Step 2: 3-Methyl-2-oxobutanoic acid <=> 2-Dehydropantoate. 5,10-Methylenetetrahydrofolate + 3-Methyl-2-oxobutanoic acid + H2O <=> Tetrahydrofolate + 2-Dehydropantoate (R01226, EC 2.1.2.11). Catalysed by 3-methyl-2-oxobutanoate hydroxymethyltransferase: panB (FSB73_16195).
Step 3: 2-Dehydropantoate <=> (R)-Pantoate. Reaction R02472. No gene is listed for this step.
Step 4: New starting compound: L-Aspartate <=> beta-Alanine. L-Aspartate <=> beta-Alanine + CO2 (R00489, EC 4.1.1.11). Catalysed by aspartate 1-decarboxylase: FSB73_13875; tyrosine decarboxylase / aspartate 1-decarboxylase: FSB73_08330.
Step 5: (R)-Pantoate + beta-Alanine <=> Pantothenate. ATP + (R)-Pantoate + beta-Alanine <=> AMP + Diphosphate + Pantothenate (R02473, EC 6.3.2.1). Catalysed by pantoate--beta-alanine ligase: FSB73_04435.

## Reaction sequence 39 (genes listed for only part of it)
Step 1: D-Galacturonate <=> D-Tagaturonate. Reaction R01983. No gene is listed for this step.
Step 2: D-Tagaturonate <=> D-Altronate. D-Altronate + NAD+ <=> D-Tagaturonate + NADH + H+ (R02555, EC 1.1.1.58). Catalysed by tagaturonate reductase: FSB73_14450.
Step 3: D-Altronate <=> 2-Dehydro-3-deoxy-D-gluconate. D-Altronate <=> 2-Dehydro-3-deoxy-D-gluconate + H2O (R01540, EC 4.2.1.7). Catalysed by altronate hydrolase: FSB73_14300.
Step 4: 2-Dehydro-3-deoxy-D-gluconate <=> 2-Dehydro-3-deoxy-6-phospho-D-gluconate. ATP + 2-Dehydro-3-deoxy-D-gluconate <=> ADP + 2-Dehydro-3-deoxy-6-phospho-D-gluconate (R01541, EC 2.7.1.45). Catalysed by 2-dehydro-3-deoxygluconokinase: FSB73_01380.
Step 5: 2-Dehydro-3-deoxy-6-phospho-D-gluconate <=> Pyruvate + D-Glyceraldehyde 3-phosphate. 2-Dehydro-3-deoxy-6-phospho-D-gluconate <=> D-Glyceraldehyde 3-phosphate + Pyruvate (R05605, EC 4.1.2.14). Catalysed by 2-dehydro-3-deoxyphosphogluconate aldolase / (4S)-4-hydroxy-2-oxoglutarate aldolase: FSB73_01385.

## Reaction sequence 40 (genes listed for only part of it)
Step 1: Acetyl-CoA <=> Malonyl-CoA. ATP + Acetyl-CoA + HCO3- <=> ADP + Orthophosphate + Malonyl-CoA (R00742, EC 6.4.1.2). Catalysed by acetyl-CoA carboxylase, biotin carboxylase subunit: accC (FSB73_12750); acetyl-CoA carboxylase carboxyl transferase subunit alpha: FSB73_18995; acetyl-CoA carboxylase carboxyl transferase subunit beta: FSB73_15005.
Step 2: Malonyl-CoA <=> Malonyl-[acyl-carrier protein]. Malonyl-CoA + Acyl-carrier protein <=> CoA + Malonyl-[acyl-carrier protein] (R01626, EC 2.3.1.39). Catalysed by [acyl-carrier-protein] S-malonyltransferase: fabD (FSB73_09130).
Step 3: From the substrate of step 1: Acetyl-CoA <=> Acetyl-[acyl-carrier protein]. Reaction R01624. No gene is listed for this step.
Step 4: Acetyl-[acyl-carrier protein] + Malonyl-[acyl-carrier protein] <=> Acetoacetyl-[acp]. Reaction R04355 (FSB73_05835, FSB73_05845, fabF), as in step 1 of reaction sequence 1.
- Alternative to steps 3-4: Acetyl-CoA + Malonyl-[acyl-carrier protein] <=> Acetoacetyl-[acp]. Acetyl-CoA + Malonyl-[acyl-carrier protein] <=> Acetoacetyl-[acp] + CoA + CO2 (R10707, EC 2.3.1.180). Catalysed by 3-oxoacyl-[acyl-carrier-protein] synthase III: FSB73_12340.

## Reaction sequence 41 (genes listed for only part of it)
Step 1: UDP <=> dUDP. Reaction R02018 (FSB73_17935, FSB73_17940), as in step 7 of reaction sequence 5.
Step 2: dUDP <=> dUTP. Reaction R02331 (FSB73_18725), as in step 8 of reaction sequence 5.
Step 3: dUTP <=> dUMP. Reaction R02100. No gene is listed for this step.
Step 4: dUMP <=> dTMP. dUMP + 5,10-Methylenetetrahydrofolate <=> Dihydrofolate + dTMP (R02101, EC 2.1.1.45). Catalysed by thymidylate synthase: FSB73_11485.
Step 5: dTMP <=> dTDP. Reaction R02094. No gene is listed for this step.
Step 6: dTDP <=> dTTP. ATP + dTDP <=> ADP + dTTP (R02093, EC 2.7.4.6). Catalysed by nucleoside-diphosphate kinase: FSB73_18725.

## Reaction sequence 42 (genes listed for only part of it)
Step 1: Chorismate <=> 3-[(1-Carboxyvinyl)oxy]benzoate. Reaction R10666. No gene is listed for this step.
Step 2: 3-[(1-Carboxyvinyl)oxy]benzoate <=> 6-Amino-6-deoxyfutalosine. S-Adenosyl-L-methionine + 3-[(1-Carboxyvinyl)oxy]benzoate + H2O <=> 6-Amino-6-deoxyfutalosine + L-Methionine + HCO3- (R10667, EC 2.5.1.120). Catalysed by aminodeoxyfutalosine synthase: mqnE (FSB73_12810).
Step 3: 6-Amino-6-deoxyfutalosine <=> Futalosine. 6-Amino-6-deoxyfutalosine + H2O <=> Futalosine + Ammonia (R10695, EC 3.5.4.40). Catalysed by aminodeoxyfutalosine deaminase: FSB73_09290.
Step 4: Futalosine <=> Dehypoxanthine futalosine. Futalosine + H2O <=> Dehypoxanthine futalosine + Hypoxanthine (R08587, EC 3.2.2.26). Catalysed by futalosine hydrolase: mqnB (FSB73_08605).
Step 5: Dehypoxanthine futalosine <=> Cyclic dehypoxanthine futalosine. Reaction R08588. No gene is listed for this step.
Step 6: Cyclic dehypoxanthine futalosine <=> 1,4-Dihydroxy-6-naphthoate. Cyclic dehypoxanthine futalosine <=> 1,4-Dihydroxy-6-naphthoate + Glycerone (R08589, EC 4.1.99.29). Catalysed by 5,8-dihydroxy-2-naphthoate synthase: FSB73_09180.

## Reaction sequence 43 (genes listed for only part of it)
Step 1: D-Fructose 6-phosphate <=> D-Glucosamine 6-phosphate. L-Glutamine + D-Fructose 6-phosphate <=> L-Glutamate + D-Glucosamine 6-phosphate (R00768, EC 2.6.1.16). Catalysed by glutamine---fructose-6-phosphate transaminase (isomerizing): glmS (FSB73_16110).
Step 2: D-Glucosamine 6-phosphate <=> alpha-D-Glucosamine 1-phosphate. Reaction R02060. No gene is listed for this step.
Step 3: alpha-D-Glucosamine 1-phosphate <=> N-Acetyl-alpha-D-glucosamine 1-phosphate. Reaction R05332. No gene is listed for this step.
Step 4: N-Acetyl-alpha-D-glucosamine 1-phosphate <=> UDP-N-acetyl-alpha-D-glucosamine. Reaction R00416. No gene is listed for this step.
Step 5: UDP-N-acetyl-alpha-D-glucosamine <=> UDP-N-acetyl-3-(1-carboxyvinyl)-D-glucosamine. Phosphoenolpyruvate + UDP-N-acetyl-alpha-D-glucosamine <=> UDP-N-acetyl-3-(1-carboxyvinyl)-D-glucosamine + Orthophosphate (R00660, EC 2.5.1.7). Catalysed by UDP-N-acetylglucosamine 1-carboxyvinyltransferase: murA (FSB73_13655).
Step 6: UDP-N-acetyl-3-(1-carboxyvinyl)-D-glucosamine <=> UDP-N-acetylmuramate. UDP-N-acetylmuramate + NAD+ <=> UDP-N-acetyl-3-(1-carboxyvinyl)-D-glucosamine + NADH + H+ (R03191, EC 1.3.1.98). Catalysed by UDP-N-acetylmuramate dehydrogenase: murB (FSB73_15415). Alternatively: UDP-N-acetylmuramate + NADP+ <=> UDP-N-acetyl-3-(1-carboxyvinyl)-D-glucosamine + NADPH + H+ (R03192, EC 1.3.1.98). Catalysed by UDP-N-acetylmuramate dehydrogenase: murB.

## Reaction sequence 44
Step 1: Chorismate <=> Prephenate (R01715, EC 5.4.99.5). Catalysed by chorismate mutase: FSB73_15365.
Step 2: Prephenate <=> Phenylpyruvate. Prephenate <=> Phenylpyruvate + H2O + CO2 (R01373, EC 4.2.1.51). Catalysed by prephenate dehydratase: FSB73_15345.
Step 3: Phenylpyruvate <=> L-Phenylalanine. L-Phenylalanine + 2-Oxoglutarate <=> Phenylpyruvate + L-Glutamate (R00694, EC 2.6.1.1, 2.6.1.9). Catalysed by aspartate aminotransferase: FSB73_08315; histidinol-phosphate aminotransferase: hisC.

## Reaction sequence 45 (genes listed for only part of it)
Step 1: Phosphoenolpyruvate <=> (2R)-O-Phospho-3-sulfolactate. (2R)-O-Phospho-3-sulfolactate <=> Sulfite + Phosphoenolpyruvate (R07476, EC 4.4.1.19). Catalysed by phosphosulfolactate synthase: FSB73_00150, FSB73_02050.
Step 2: (2R)-O-Phospho-3-sulfolactate <=> (2R)-3-Sulfolactate. (2R)-O-Phospho-3-sulfolactate + H2O <=> (2R)-3-Sulfolactate + Orthophosphate (R05789, EC 3.1.3.71). Catalysed by 2-phosphosulfolactate phosphatase: FSB73_16390.
Step 3: (2R)-3-Sulfolactate <=> 3-Sulfopyruvate. (2R)-3-Sulfolactate + NAD+ <=> 3-Sulfopyruvate + NADH + H+ (R07136, EC 1.1.1.337). Catalysed by L-2-hydroxycarboxylate dehydrogenase (NAD+): FSB73_14960.
Step 4: 3-Sulfopyruvate <=> Sulfoacetaldehyde. Reaction R05774. No gene is listed for this step.
Step 5: Sulfoacetaldehyde <=> Coenzyme M. Reaction R09153. No gene is listed for this step.

## Reaction sequence 46
Step 1: Dimethylallyl diphosphate + Isopentenyl diphosphate <=> Geranyl diphosphate. Dimethylallyl diphosphate + Isopentenyl diphosphate <=> Diphosphate + Geranyl diphosphate (R01658, EC 2.5.1.1). Catalysed by geranylgeranyl diphosphate synthase, type II: FSB73_15400.
Step 2: Geranyl diphosphate + Isopentenyl diphosphate <=> trans,trans-Farnesyl diphosphate. Geranyl diphosphate + Isopentenyl diphosphate <=> Diphosphate + trans,trans-Farnesyl diphosphate (R02003, EC 2.5.1.10). Catalysed by geranylgeranyl diphosphate synthase, type II: FSB73_15400.
Step 3: trans,trans-Farnesyl diphosphate + Isopentenyl diphosphate <=> Geranylgeranyl diphosphate. trans,trans-Farnesyl diphosphate + Isopentenyl diphosphate <=> Diphosphate + Geranylgeranyl diphosphate (R02061, EC 2.5.1.29). Catalysed by geranylgeranyl diphosphate synthase, type II: FSB73_15400.

## Reaction sequence 47 (genes listed for only part of it)
Step 1: L-Glutamate <=> N-Acetyl-L-glutamate. Reaction R00259. No gene is listed for this step.
Step 2: N-Acetyl-L-glutamate <=> N-Acetyl-L-glutamate 5-phosphate. ATP + N-Acetyl-L-glutamate <=> ADP + N-Acetyl-L-glutamate 5-phosphate (R02649, EC 2.7.2.8). Catalysed by acetylglutamate kinase: argB (FSB73_03460).
Step 3: N-Acetyl-L-glutamate 5-phosphate <=> N-Acetyl-L-glutamate 5-semialdehyde. N-Acetyl-L-glutamate 5-semialdehyde + Orthophosphate + NADP+ <=> N-Acetyl-L-glutamate 5-phosphate + NADPH + H+ (R03443, EC 1.2.1.38). Catalysed by N-acetyl-gamma-glutamyl-phosphate reductase: FSB73_03475.
Step 4: N-Acetyl-L-glutamate 5-semialdehyde <=> N-Acetylornithine. Reaction R02283. No gene is listed for this step.
Step 5: N-Acetylornithine <=> L-Ornithine. N-Acetylornithine + H2O <=> Acetate + L-Ornithine (R00669, EC 3.5.1.16). Catalysed by acetylornithine deacetylase: FSB73_03455.

## Reaction sequence 48 (genes listed for only part of it)
Step 1: L-Histidine <=> Urocanate. L-Histidine <=> Urocanate + Ammonia (R01168, EC 4.3.1.3). Catalysed by histidine ammonia-lyase: hutH (FSB73_13310).
Step 2: Urocanate <=> 4-Imidazolone-5-propanoate. Reaction R02914. No gene is listed for this step.
Step 3: 4-Imidazolone-5-propanoate <=> N-Formimino-L-glutamate. 4-Imidazolone-5-propanoate + H2O <=> N-Formimino-L-glutamate (R02288, EC 3.5.2.7). Catalysed by imidazolonepropionase: FSB73_13320.
Step 4: N-Formimino-L-glutamate <=> N-Formyl-L-glutamate. Reaction R02286. No gene is listed for this step.
Step 5: N-Formyl-L-glutamate <=> L-Glutamate. Reaction R00525. No gene is listed for this step.
- Alternative to steps 4-5: N-Formimino-L-glutamate <=> L-Glutamate. N-Formimino-L-glutamate + H2O <=> L-Glutamate + Formamide (R02285, EC 3.5.3.8). Catalysed by formiminoglutamase: hutG (FSB73_13325).

## Reaction sequence 49 (genes listed for only part of it)
Step 1: Pantothenate <=> D-4'-Phosphopantothenate. ATP + Pantothenate <=> ADP + D-4'-Phosphopantothenate (R03018, EC 2.7.1.33). Catalysed by type III pantothenate kinase: FSB73_04590.
Step 2: D-4'-Phosphopantothenate <=> (R)-4'-Phosphopantothenoyl-L-cysteine. Reaction R04230 or R04231. No gene is listed for this step.
Step 3: (R)-4'-Phosphopantothenoyl-L-cysteine <=> Pantetheine 4'-phosphate. Reaction R03269. No gene is listed for this step.
Step 4: Pantetheine 4'-phosphate <=> Dephospho-CoA. ATP + Pantetheine 4'-phosphate <=> Diphosphate + Dephospho-CoA (R03035, EC 2.7.7.3). Catalysed by pantetheine-phosphate adenylyltransferase: coaD (FSB73_15220).
Step 5: Dephospho-CoA <=> CoA. ATP + Dephospho-CoA <=> ADP + CoA (R00130, EC 2.7.1.24). Catalysed by dephospho-CoA kinase: coaE (FSB73_18780).

## Reaction sequence 50 (genes listed for only part of it)
Step 1: Pimeloyl-[acyl-carrier protein] <=> 8-Amino-7-oxononanoate. Pimeloyl-[acyl-carrier protein] + L-Alanine <=> 8-Amino-7-oxononanoate + Acyl-carrier protein + CO2 (R10124, EC 2.3.1.47). Catalysed by 8-amino-7-oxononanoate synthase: FSB73_17570.
Step 2: New starting compound: Pimeloyl-CoA <=> 8-Amino-7-oxononanoate. Pimeloyl-CoA + L-Alanine <=> 8-Amino-7-oxononanoate + CoA + CO2 (R03210, EC 2.3.1.47). Catalysed by 8-amino-7-oxononanoate synthase: FSB73_17570.
Step 3: 8-Amino-7-oxononanoate <=> 7,8-Diaminononanoate. Reaction R03231. No gene is listed for this step.
Step 4: 7,8-Diaminononanoate <=> Dethiobiotin. Reaction R03182. No gene is listed for this step.
Step 5: Dethiobiotin <=> Biotin. Dethiobiotin + Sulfur donor + 2 S-Adenosyl-L-methionine + 2 e- + 2 H+ <=> Biotin + 2 L-Methionine + 2 5'-Deoxyadenosine (R01078, EC 2.8.1.6). Catalysed by biotin synthase: bioB (FSB73_01985).

## Reaction sequence 51
Step 1: Phosphoenolpyruvate <=> Oxaloacetate. Orthophosphate + Oxaloacetate <=> H2O + Phosphoenolpyruvate + CO2 (R00345, EC 4.1.1.31). Catalysed by phosphoenolpyruvate carboxylase: FSB73_16990.
Step 2: Oxaloacetate <=> L-Aspartate. L-Aspartate + 2-Oxoglutarate <=> Oxaloacetate + L-Glutamate (R00355, EC 2.6.1.1). Catalysed by aspartate aminotransferase: FSB73_08315.
Step 3: L-Aspartate <=> Oxaloacetate. Reaction R00355 (FSB73_08315), as in step 2 of reaction sequence 51.
Step 4: Oxaloacetate <=> Phosphoenolpyruvate. Reaction R00341 (pckA), as in step 1 of reaction sequence 6.

## Reaction sequence 52 (genes listed for only part of it)
Step 1: Pyruvate <=> (R)-2-Methylmalate. Reaction R07399. No gene is listed for this step.
Step 2: (R)-2-Methylmalate <=> 2-Methylmaleate. (R)-2-Methylmalate <=> 2-Methylmaleate + H2O (R03896, EC 4.2.1.35). Catalysed by 3-isopropylmalate/(R)-2-methylmalate dehydratase large subunit: leuC; 3-isopropylmalate/(R)-2-methylmalate dehydratase small subunit: leuD.
Step 3: 2-Methylmaleate <=> D-erythro-3-Methylmalate. 2-Methylmaleate + H2O <=> D-erythro-3-Methylmalate (R03898, EC 4.2.1.35). Catalysed by 3-isopropylmalate/(R)-2-methylmalate dehydratase large subunit: leuC; 3-isopropylmalate/(R)-2-methylmalate dehydratase small subunit: leuD.
Step 4: D-erythro-3-Methylmalate <=> 2-Oxobutanoate. 2-Oxobutanoate + CO2 + NADH + H+ <=> D-erythro-3-Methylmalate + NAD+ (R00994, EC 1.1.1.85). Catalysed by 3-isopropylmalate dehydrogenase: leuB.

## Reaction sequence 53 (genes listed for only part of it)
Step 1: GTP <=> (8S)-3',8-Cyclo-7,8-dihydroguanosine 5'-triphosphate. GTP + S-Adenosyl-L-methionine + Reduced acceptor <=> (8S)-3',8-Cyclo-7,8-dihydroguanosine 5'-triphosphate + 5'-Deoxyadenosine + L-Methionine + Acceptor (R09394, EC 4.1.99.22). Catalysed by GTP 3',8-cyclase: moaA (FSB73_06260).
Step 2: (8S)-3',8-Cyclo-7,8-dihydroguanosine 5'-triphosphate <=> Precursor Z. (8S)-3',8-Cyclo-7,8-dihydroguanosine 5'-triphosphate + H2O <=> Precursor Z + Diphosphate (R11372, EC 4.6.1.17). Catalysed by cyclic pyranopterin monophosphate synthase: moaC (FSB73_06250).
Step 3: Precursor Z <=> Molybdopterin. Precursor Z + 2 Thiocarboxy-[sulfur-carrier protein] <=> Molybdopterin + 2 Sulfur-carrier protein (R09395, EC 2.8.1.12). Catalysed by molybdopterin synthase catalytic subunit: FSB73_06200, FSB73_15710.
Step 4: Molybdopterin <=> Adenylated molybdopterin. Reaction R09726. No gene is listed for this step.
Step 5: Adenylated molybdopterin <=> Molybdoenzyme molybdenum cofactor. Reaction R09735. No gene is listed for this step.

## Reaction sequence 54 (genes listed for only part of it)
Step 1: Hydroxyproline <=> cis-4-Hydroxy-D-proline (R03296, EC 5.1.1.8). Catalysed by 4-hydroxyproline epimerase: FSB73_05605.
Step 2: cis-4-Hydroxy-D-proline <=> 1-Pyrroline-4-hydroxy-2-carboxylate. Reaction R11428. No gene is listed for this step.
Step 3: 1-Pyrroline-4-hydroxy-2-carboxylate <=> 2,5-Dioxopentanoate. 1-Pyrroline-4-hydroxy-2-carboxylate + H2O <=> 2,5-Dioxopentanoate + Ammonia (R02280, EC 3.5.4.22). Catalysed by 1-pyrroline-4-hydroxy-2-carboxylate deaminase: FSB73_05590.
Step 4: 2,5-Dioxopentanoate <=> 2-Oxoglutarate. 2,5-Dioxopentanoate + NADP+ + H2O <=> 2-Oxoglutarate + NADPH + H+ (R00264, EC 1.2.1.26). Catalysed by 2,5-dioxopentanoate dehydrogenase: FSB73_05595.

## Reaction sequence 55 (genes listed for only part of it)
Step 1: 5-(2-Hydroxyethyl)-4-methylthiazole <=> 4-Methyl-5-(2-phosphooxyethyl)thiazole. Reaction R04448. No gene is listed for this step.
Step 2: New starting compound: 4-Amino-5-hydroxymethyl-2-methylpyrimidine <=> 4-Amino-2-methyl-5-(phosphooxymethyl)pyrimidine. ATP + 4-Amino-5-hydroxymethyl-2-methylpyrimidine <=> ADP + 4-Amino-2-methyl-5-(phosphooxymethyl)pyrimidine (R03471, EC 2.7.1.49). Catalysed by hydroxymethylpyrimidine/phosphomethylpyrimidine kinase: FSB73_01745.
Step 3: 4-Amino-2-methyl-5-(phosphooxymethyl)pyrimidine <=> 4-Amino-5-hydroxymethyl-2-methylpyrimidine diphosphate. Reaction R04509 (FSB73_01745), as in step 7 of reaction sequence 36.
Step 4: 4-Amino-5-hydroxymethyl-2-methylpyrimidine diphosphate + 4-Methyl-5-(2-phosphooxyethyl)thiazole <=> Thiamin monophosphate. 4-Amino-5-hydroxymethyl-2-methylpyrimidine diphosphate + 4-Methyl-5-(2-phosphooxyethyl)thiazole <=> Diphosphate + Thiamin monophosphate (R03223, EC 2.5.1.3). Catalysed by thiamine-phosphate pyrophosphorylase: FSB73_01740, FSB73_01750.

## Reaction sequence 56 (genes listed for only part of it)
Step 1: Ammonia <=> L-Glutamine. ATP + L-Glutamate + Ammonia <=> ADP + Orthophosphate + L-Glutamine (R00253, EC 6.3.1.2). Catalysed by glutamine synthetase: FSB73_08665.
Step 2: L-Glutamine <=> Carbamoyl phosphate. 2 ATP + L-Glutamine + HCO3- + H2O <=> 2 ADP + Orthophosphate + L-Glutamate + Carbamoyl phosphate (R00575, EC 6.3.5.5). Catalysed by carbamoyl-phosphate synthase large subunit: carB (FSB73_04840), FSB73_18295; carbamoyl-phosphate synthase small subunit: carA (FSB73_03955).
Step 3: Carbamoyl phosphate <=> L-Citrulline. Reaction R01398. No gene is listed for this step.
Step 4: L-Citrulline <=> N-(L-Arginino)succinate. ATP + L-Citrulline + L-Aspartate <=> AMP + Diphosphate + N-(L-Arginino)succinate (R01954, EC 6.3.4.5). Catalysed by argininosuccinate synthase: FSB73_03480.
Step 5: N-(L-Arginino)succinate <=> L-Arginine. Reaction R01086. No gene is listed for this step.
Step 6: L-Arginine <=> CO2 + Ammonia. Reaction R13308. No gene is listed for this step.

## Reaction sequence 57 (genes listed for only part of it)
Step 1: L-Methionine <=> S-Adenosyl-L-methionine. Reaction R00177. No gene is listed for this step.
Step 2: S-Adenosyl-L-methionine <=> S-Adenosyl-L-homocysteine. Reaction R04858. No gene is listed for this step.

Name of this pathway: Metabolic pathways - Arachidicoccus ginsenosidivorans
KEGG pathway agi01100
